Nicotinate and nicotinamide metabolism in Bifidobacterium animalis subsp. lactis Bi-07
Subsystem of Path2Models BMID000000142303, a genome-scale metabolic model of Bifidobacterium animalis subsp. lactis Bi-07. It holds 11 reactions and 10 genes.
The model assigns no subsystems; reactions are grouped by the KEGG pathway of their KEGG reaction, so a group may be only a fragment of its pathway. Arrows are two-way because the pipeline did not curate directions.

1. Nicotinate D-ribonucleotide:diphosphate phosphoribosyltransferase, EC 2.4.2.11
   H(+) + nicotinate + 5-phosphoribosyl diphosphate ⇌ diphosphate(3-) + nicotinate beta-D-ribonucleotide  (intracellular)
   Genes: W91_0291
   KEGG R01724

2. Deamino-NAD+ nucleotidohydrolase, EC 3.6.1.22, 3.6.1.9
   H2O + deamido-NAD(2-) ⇌ 2 H(+) + AMP + nicotinate beta-D-ribonucleotide  (intracellular)
   Genes: W91_1404
   KEGG R03004

3. Nicotinate D-ribonucleotide phosphohydrolase, EC 3.1.3.5
   nicotinate beta-D-ribonucleotide + H2O ⇌ beta-D-ribosylnicotinate + phosphate  (intracellular)
   Genes: W91_0483
   KEGG R03346

4. ATP:nicotinamide-nucleotide adenylyltransferase, EC 2.7.7.1, 2.7.7.18
   H(+) + nicotinate beta-D-ribonucleotide + ATP ⇌ diphosphate(3-) + deamido-NAD(2-)  (intracellular)
   Genes: W91_0766
   KEGG R03005

5. Deamido-NAD+:L-glutamine amido-ligase (AMP-forming), EC 6.3.1.5, 6.3.5.1
   H2O + ATP + deamido-NAD(2-) + L-glutamine zwitterion ⇌ H(+) + diphosphate(3-) + AMP + NAD(+) + L-glutamate  (intracellular)
   Genes: W91_1111 or W91_1612
   KEGG R00257

6. NAD+ phosphohydrolase, EC 3.6.1.22, 3.6.1.9, 6.5.1.2
   H2O + NAD(+) ⇌ 2 H(+) + AMP + beta-nicotinamide D-ribonucleotide  (intracellular)
   Genes: W91_1404
   KEGG R00103

7. ATP:nicotinamide-nucleotide adenylyltransferase, EC 2.7.7.1, 2.7.7.18
   H(+) + ATP + beta-nicotinamide D-ribonucleotide ⇌ diphosphate(3-) + NAD(+)  (intracellular)
   Genes: W91_0766
   KEGG R00137

8. ATP:NAD+ 2'-phosphotransferase, EC 2.7.1.23
   H(+) + NADP(+) + ADP ⇌ ATP + NAD(+)  (intracellular)
   Genes: W91_0760 or W91_0923 or W91_0924 or W91_0925
   KEGG R00104

9. NADPH:NAD+ oxidoreductase, EC 1.6.1.1, 1.6.1.2
   NADPH + NAD(+) ⇌ NADH(2-) + NADP(+)  (intracellular)
   Genes: W91_0923 or W91_0924 or W91_0925 or W91_0760
   KEGG R00112

10. deamido-NAD+:ammonia ligase (AMP-forming), EC 6.3.1.5, 6.3.5.1
   H(+) + diphosphate(3-) + AMP + NAD(+) ⇌ NH4(+) + ATP + deamido-NAD(2-)  (intracellular)
   Genes: W91_1111 or W91_1612
   KEGG R00189

11. Nicotinamide ribonucleotide phosphohydrolase, EC 3.1.3.5
   H2O + beta-nicotinamide D-ribonucleotide ⇌ beta-nicotinamide D-riboside + phosphate  (intracellular)
   Genes: W91_0483
   KEGG R02323